Biosynthesis of various plant secondary metabolites - Xanthomonas campestris pv. raphani
KEGG pathway xcp00999
Organism: Xanthomonas campestris pv. raphani (Prokaryotes > Bacteria > other Gammaproteobacteria > Xanthomonas)
Projected from a reference pathway through KEGG orthologs, so not all of it need apply to this organism.
Class: Metabolism > Biosynthesis of other secondary metabolites

[Reactions]
- L-Methionine => S-Adenosyl-L-methionine. Orthophosphate + Diphosphate + S-Adenosyl-L-methionine <=> ATP + L-Methionine + H2O (R00177, EC 2.5.1.6). Catalysed by S-adenosylmethionine synthetase: metK (XCR_0939).
- cis-beta-D-Glucosyl-2-hydroxycinnamate => cis-2-Hydroxycinnamate. cis-beta-D-Glucosyl-2-hydroxycinnamate + H2O <=> cis-2-Hydroxycinnamate + D-Glucose (R04998, EC 3.2.1.21). Catalysed by beta-glucosidase: XCR_3274, XCR_0480, XCR_1298, XCR_4427, XCR_1675, XCR_2017.
- 3-Dehydroshikimate => 3,5-Dehydroshikimate. 3-Dehydroshikimate + NADP+ <=> 3,5-Dehydroshikimate + NADPH + H+ (R12885, EC 1.1.1.25). Catalysed by shikimate dehydrogenase: aroE (XCR_0319).
